Chloroalkane and chloroalkene degradation - Bifidobacterium breve UCC2003
KEGG pathway bbru00625
Organism: Bifidobacterium breve UCC2003 (Prokaryotes > Bacteria > Actinomycetota > Bifidobacterium)
Genes are placed on KEGG's reference pathway by orthology. The organism may not use every step.
Class: Metabolism > Xenobiotics biodegradation and metabolism

[Reactions]
Chloroacetaldehyde => Chloroacetic acid. Chloroacetaldehyde + NAD+ + H2O <=> Chloroacetic acid + NADH + H+ (R05286, EC 1.2.1.3). Catalysed by aldehyde dehydrogenase (NAD+): aldH (Bbr_0581).
Chloroacetic acid => Glycolate. Chloroacetic acid + H2O <=> Glycolate + Hydrochloric acid (R05287, EC 3.8.1.2). Catalysed by 2-haloacid dehalogenase: Bbr_0982, Bbr_1390.
trans-3-Chloro-2-propene-1-ol => trans-3-Chloroallyl aldehyde. trans-3-Chloro-2-propene-1-ol + NAD+ <=> trans-3-Chloroallyl aldehyde + NADH + H+ (R05233, EC 1.1.1.1). Catalysed by acetaldehyde dehydrogenase / alcohol dehydrogenase: adh2 (Bbr_1645).
trans-3-Chloroallyl aldehyde => trans-3-Chloroacrylic acid. trans-3-Chloroallyl aldehyde + H2O <=> trans-3-Chloroacrylic acid + 2 H+ (R05237, EC 1.2.1.3). Catalysed by aldehyde dehydrogenase (NAD+): aldH.
cis-3-Chloro-2-propene-1-ol => cis-3-Chloroallyl aldehyde. cis-3-Chloro-2-propene-1-ol + NAD+ <=> cis-3-Chloroallyl aldehyde + NADH + H+ (R05234, EC 1.1.1.1). Catalysed by acetaldehyde dehydrogenase / alcohol dehydrogenase: adh2.
cis-3-Chloroallyl aldehyde => cis-3-Chloroacrylic acid. cis-3-Chloroallyl aldehyde + H2O <=> cis-3-Chloroacrylic acid + 2 H+ (R05238, EC 1.2.1.3). Catalysed by aldehyde dehydrogenase (NAD+): aldH.
